# Cyanoamino acid metabolism - Halomonas sp. BDJS001
KEGG pathway habd00460
Organism: Halomonas sp. BDJS001 (Prokaryotes > Bacteria > other Gammaproteobacteria > Halomonas)
Genes are placed on KEGG's reference pathway by orthology. The organism may not use every step.
Class: Metabolism > Metabolism of other amino acids

## Reactions
  alpha-Aminopropiononitrile => Alanine. alpha-Aminopropiononitrile + 2 H2O <=> Alanine + Ammonia (R03542, EC 3.5.5.1). Catalysed by nitrilase: OM794_14710, OM794_20435.
  gamma-Amino-gamma-cyanobutanoate => Glutamate. gamma-Amino-gamma-cyanobutanoate + 2 H2O <=> Glutamate + Ammonia (R01887, EC 3.5.5.1). Catalysed by nitrilase: OM794_14710, OM794_20435.
  L-Asparagine => L-Aspartate. L-Asparagine + H2O <=> L-Aspartate + Ammonia (R00485, EC 3.5.1.1). Catalysed by L-asparaginase: OM794_11870, OM794_16480, OM794_19775.
  3-Cyano-L-alanine => gamma-Glutamyl-beta-cyanoalanine. 3-Cyano-L-alanine + L-Glutamate <=> gamma-Glutamyl-beta-cyanoalanine + H2O (R03970, EC 2.3.2.2). Catalysed by gamma-glutamyltranspeptidase / glutathione hydrolase: OM794_04990, ggt (OM794_11935).
  3-Aminopropiononitrile => gamma-Glutamyl-beta-aminopropiononitrile. 3-Aminopropiononitrile + L-Glutamate <=> gamma-Glutamyl-beta-aminopropiononitrile + H2O (R03971, EC 2.3.2.2). Catalysed by gamma-glutamyltranspeptidase / glutathione hydrolase: OM794_04990, ggt.
  Glycine <=> L-Serine. 5,10-Methylenetetrahydrofolate + Glycine + H2O <=> Tetrahydrofolate + L-Serine (R00945, EC 2.1.2.1). Catalysed by glycine hydroxymethyltransferase: OM794_06560, OM794_20505.
